# Nucleotide metabolism - Neobacillus nitrireducens OS1-33
KEGG pathway nnr01232
Organism: Neobacillus nitrireducens OS1-33 (Prokaryotes > Bacteria > Bacilli > Caryophanales)
Genes are placed on KEGG's reference pathway by orthology. The organism may not use every step.
Only part of this genome's gene assignments is listed here.
Class: Pathway map

## Reactions
- dTMP => dTDP. ATP + dTMP <=> ADP + dTDP (R02094, EC 2.7.4.9). Catalysed by dTMP kinase: tmk (RCG22_15445).
- N6-(1,2-Dicarboxyethyl)-AMP => AMP. N6-(1,2-Dicarboxyethyl)-AMP <=> Fumarate + AMP (R01083, EC 4.3.2.2). Catalysed by adenylosuccinate lyase: purB (RCG22_13945).
- Xanthosine 5'-phosphate => GMP. ATP + Xanthosine 5'-phosphate + Ammonia <=> AMP + Diphosphate + GMP (R01230, EC 6.3.5.2). Catalysed by GMP synthase (glutamine-hydrolysing): guaA (RCG22_14015).
- Xanthosine 5'-phosphate => GMP. ATP + Xanthosine 5'-phosphate + L-Glutamine + H2O <=> AMP + Diphosphate + GMP + L-Glutamate (R01231, EC 6.3.5.2). Catalysed by GMP synthase (glutamine-hydrolysing): guaA.
- Hypoxanthine => IMP. IMP + Diphosphate <=> Hypoxanthine + 5-Phospho-alpha-D-ribose 1-diphosphate (R01132, EC 2.4.2.8). Catalysed by hypoxanthine phosphoribosyltransferase: hpt (RCG22_02345), hpt (RCG22_15250).
- GMP => IMP. IMP + Ammonia + NADP+ <=> GMP + NADPH + H+ (R01134, EC 1.7.1.7). Catalysed by GMP reductase: guaC (RCG22_00820).
- Guanine => GMP. GMP + Diphosphate <=> Guanine + 5-Phospho-alpha-D-ribose 1-diphosphate (R01229, EC 2.4.2.8). Catalysed by hypoxanthine phosphoribosyltransferase: hpt.
- Uridine => UMP. ATP + Uridine <=> ADP + UMP (R00964, EC 2.7.1.48). Catalysed by uridine kinase: udk (RCG22_22140).
- Uridine => UMP. GTP + Uridine <=> GDP + UMP (R00968, EC 2.7.1.48). Catalysed by uridine kinase: udk.
- Cytidine => CMP. ATP + Cytidine <=> ADP + CMP (R00513, EC 2.7.1.48). Catalysed by uridine kinase: udk.
- Cytidine => CMP. GTP + Cytidine <=> GDP + CMP (R00517, EC 2.7.1.48). Catalysed by uridine kinase: udk.
- dUMP => dUDP. ATP + dUMP <=> ADP + dUDP (R02098, EC 2.7.4.9). Catalysed by dTMP kinase: tmk.
- Xanthine => Xanthosine 5'-phosphate. Xanthosine 5'-phosphate + Diphosphate <=> Xanthine + 5-Phospho-alpha-D-ribose 1-diphosphate (R02142, EC 2.4.2.8). Catalysed by hypoxanthine phosphoribosyltransferase: hpt.

## Modules complete in this genome
- Adenine ribonucleotide biosynthesis, IMP => ADP,ATP (M00049)
